AGORA2 Escherichia coli DEC3D: Glycerophospholipid metabolism (part 1 of 2)
Organism: Escherichia coli DEC3D
205 reactions and 74 genes.

1. 2-Acyl-1-(1-alkenyl)-sn-glycero-3-phosphate hydrolase (AAGPH)
   2-Acyl-1-(1-Alkenyl)-Sn-Glycero-3-Phosphate + H2O <-> 1-Alkenyl-2-acylglycerol + 2 H+ + phosphate  (cytosol)
   Genes: WP_001302045.1

2. CDPcholine:1-alkenyl-2-acylglycerol cholinephosphotransferase (AAGCPT)
   1-Alkenyl-2-acylglycerol + CDPcholine <-> Choline plasmalogen + CMP + H+  (cytosol)
   Genes: WP_001295633.1

3. Acetyl-CoA:1-alkyl-sn-glycero-3-phosphate 2-O-acetyltransferase (AGPAT)
   1-alkyl-sn-glycerol 3-phosphate(1-) + Acetyl-CoA + H+ <-> 2-Acetyl-1-alkyl-sn-glycero-3-phosphate + CoA  (cytosol)
   Genes: BC43_RS14280 or WP_000989419.1

4. 14-methyl-hexa-decanoyl-ACP[acyl-carrier-protein] transferase (AIHPDCOATA), EC 2.3.1.180
   14-methyl-hexa-decanoyl-ACP + CoA <-> acyl carrier protein + fa12coa,Anteiso-C17:0 CoA Anteisoheptadecanoyl-CoA  (cytosol)
   Genes: BC43_RS18410 or BC43_RS0125290 or BC43_RS18015

5. 2-methylbutanoyl-CoA[acyl-carrier-protein] transferase (2MBCOATA), EC 2.3.1.180
   2-methylbutanoyl-CoA(4-) + acyl carrier protein <-> 2-methylbutanoyl-ACP,2-methylbutyryl-ACP + CoA  (cytosol)
   Genes: BC43_RS0125290 or BC43_RS18410 or BC43_RS18015

6. 12-methyl-tetra-decanoyl-ACP[acyl-carrier-protein] transferase (AIPDCOATA), EC 2.3.1.180
   12-methyl-tetra-decanoyl-ACP + CoA <-> acyl carrier protein + fa4coa,Anteiso-C15:0 CoA Anteisopentadecanoyl-CoA  (cytosol)
   Genes: BC43_RS18410 or BC43_RS0125290 or BC43_RS18015

7. 2-methylpropionyl-CoA[acyl-carrier-protein] transferase (IBCOATA), EC 2.3.1.180
   acyl carrier protein + isobutyryl-CoA(4-) <-> 2-methylpropionyl-ACP,isobutyryl-ACP + CoA  (cytosol)
   Genes: BC43_RS18410 or BC43_RS0125290 or BC43_RS18015

8. 14-methyl-pentadecanoyl-ACP[acyl-carrier-protein] transferase (IHDCOATA), EC 2.3.1.180
   14-methyl-pentadecanoyl-ACP + CoA <-> acyl carrier protein + fa6coa,Iso-C16:0 CoA Isohexadecanoyl-CoA  (cytosol)
   Genes: BC43_RS0125290 or BC43_RS18410 or BC43_RS18015

9. 15-methyl-hexa-decanoyl-ACP[acyl-carrier-protein] transferase (IHPDCOATA), EC 2.3.1.180
   15-methyl-hexa-decanoyl-ACP + CoA <-> acyl carrier protein + fa11coa, Iso-C17:0 CoA Isoheptadecanoyl-CoA  (cytosol)
   Genes: BC43_RS18015 or BC43_RS0125290 or BC43_RS18410

10. 13-methyl-tetra-decanoyl-ACP[acyl-carrier-protein] transferase (IPDCOATA), EC 2.3.1.180
   13-methyl-tetra-decanoyl-ACP + CoA <-> acyl carrier protein + fa3coa,Iso-C15:0 CoA Isopentadecanoyl-CoA  (cytosol)
   Genes: BC43_RS18015 or BC43_RS18410 or BC43_RS0125290

11. 12-methyl-tridecanoyl-ACP[acyl-carrier-protein] transferase (ITDCOATA), EC 2.3.1.180
   12-methyl-tridecanoyl-ACP + CoA <-> acyl carrier protein + fa1coa,Iso-C14:0 CoA Isotetradecanoyl-CoA  (cytosol)
   Genes: BC43_RS18410 or BC43_RS0125290 or BC43_RS18015

12. 3-methylbutanoyl-CoA[acyl-carrier-protein] transferase (IVCOATA), EC 2.3.1.180
   acyl carrier protein + Isovaleryl-CoA <-> 3-methylbutanoyl-ACP,isovaleryl-ACP + CoA  (cytosol)
   Genes: BC43_RS0125290 or BC43_RS18410 or BC43_RS18015

13. hexadecanoyl-ACP[acyl-carrier-protein] transferase (PMTCOATA), EC 2.3.1.180
   CoA + Palmitoyl-ACP (n-C16:0ACP) <-> acyl carrier protein + Palmitoyl-CoA (n-C16:0CoA)  (cytosol)
   Genes: BC43_RS18015 or BC43_RS18410 or BC43_RS0125290

14. stearyl-ACP[acyl-carrier-protein] transferase (STCOATA), EC 2.3.1.180
   CoA + Octadecanoyl-ACP (n-C18:0ACP) <-> acyl carrier protein + Stearoyl-CoA (n-C18:0CoA)  (cytosol)
   Genes: BC43_RS18410 or BC43_RS0125290 or BC43_RS18015

15. tetradecanoyl-ACP[acyl-carrier-protein] transferase (TDCOATA), EC 2.3.1.180
   CoA + Myristoyl-ACP (n-C14:0ACP) <-> acyl carrier protein + Tetradecanoyl-CoA (n-C14:0CoA)  (cytosol)
   Genes: BC43_RS18015 or BC43_RS18410 or BC43_RS0125290

16. myristoyl-1-acylglycerol-3-phosphate O-acyltransferase (ACOAAGPAT140), EC 2.3.1.51
   1-tetradecanoyl-sn-glycerol 3-phosphate + Tetradecanoyl-CoA (n-C14:0CoA) -> CoA + 1,2-ditetradecanoyl-sn-glycerol 3-phosphate  (cytosol)
   Genes: WP_001302735.1 or BC43_RS07330 or WP_000965712.1

17. CDP-diacylglycerol synthetase (n-C14:0) (DASYN140), EC 2.7.7.41
   CTP + H+ + 1,2-ditetradecanoyl-sn-glycerol 3-phosphate -> CDP-1,2-ditetradecanoylglycerol + Diphosphate  (cytosol)
   Genes: WP_000922446.1 or BC43_RS23600 or BC43_RS16035

18. CDP-Diacylglycerol pyrophostatase (n-C14:0) (CDAPPA140), EC 3.6.1.26
   CDP-1,2-ditetradecanoylglycerol + H2O -> CMP + 2 H+ + 1,2-ditetradecanoyl-sn-glycerol 3-phosphate  (cytosol)
   Genes: BC43_RS03120 or WP_000708998.1

19. Phosphatidylglycerol synthase (n-C14:0) (PGSA140), EC 2.7.8.5
   CDP-1,2-ditetradecanoylglycerol + Glycerol 3-phosphate -> CMP + H+ + Phosphatidylglycerophosphate (ditetradecanoyl, n-C14:0)  (cytosol)
   Genes: BC43_RS16030 or BC43_RS13340 or WP_001160187.1

20. phosphatidylglycerol phosphate phosphatase (n-C14:0) (PGPP140), EC 3.1.3.27
   H2O + Phosphatidylglycerophosphate (ditetradecanoyl, n-C14:0) -> Phosphatidylglycerol (ditetradecanoyl, n-C14:0) + phosphate  (cytosol)
   Genes: (BC43_RS22365 or WP_000154043.1) or (BC43_RS15355 or WP_001256538.1)

21. myristoyl-cardiolipin synthase (CLPNS140), EC 2.7.8.-
   2 Phosphatidylglycerol (ditetradecanoyl, n-C14:0) <-> cardiolipin (tetratetradecanoyl, n-C14:0) + Glycerol  (cytosol)
   Genes: BC43_RS20575 or BC43_RS16915

22. palmitoyl-cardiolipin synthase (CLPNS160), EC 2.7.8.-
   2 Phosphatidylglycerol (dihexadecanoyl, n-C16:0) <-> cardiolipin (tetrahexadecanoyl, n-C16:0) + Glycerol  (cytosol)
   Genes: BC43_RS20575 or BC43_RS16915

23. stearoyl-cardiolipin synthase (CLPNS180), EC 2.7.8.-
   2 Phosphatidylglycerol (dioctadecanoyl, n-C18:0) <-> cardiolipin (tetraoctadecanoyl, n-C18:0) + Glycerol  (cytosol)
   Genes: BC43_RS16915 or BC43_RS20575

24. anteisopentadecanoyl-cardiolipin synthase (CLPNSAI15), EC 2.7.8.-
   2 Phosphatidylglycerol (12-methyl-tetradecanoyl, anteiso-C15) <-> cardiolipin (12-methyl-tetradecanoyl, anteiso-C15) + Glycerol  (cytosol)
   Genes: BC43_RS20575 or BC43_RS16915

25. anteisoheptadecanoyl-cardiolipin synthase (CLPNSAI17), EC 2.7.8.-
   2 Phosphatidylglycerol (14-methyl-hexadecanoyl, anteiso-C17) <-> cardiolipin (14-methyl-hexadecanoyl, anteiso-C17) + Glycerol  (cytosol)
   Genes: BC43_RS16915 or BC43_RS20575

26. isotetradecanoyl-cardiolipin synthase (CLPNSI14), EC 2.7.8.-
   2 Phosphatidylglycerol (12-methyltridecanoyl, iso-C14) <-> cardiolipin (12-methyl-tridecanoyl, iso-C14) + Glycerol  (cytosol)
   Genes: BC43_RS20575 or BC43_RS16915

27. isopentadecanoyl-cardiolipin synthase (CLPNSI15), EC 2.7.8.-
   2 Phosphatidylglycerol (13-methyltetradecanoyl, iso-C15) <-> cardiolipin (13-methyl-tetradecanoyl, iso-C15) + Glycerol  (cytosol)
   Genes: BC43_RS16915 or BC43_RS20575

28. isohexadecanoyl-cardiolipin synthase (CLPNSI16), EC 2.7.8.-
   2 Phosphatidylglycerol (14-methylpentadecanoyl, iso-C16) <-> cardiolipin (14-methyl-pentadecanoyl, iso-C16) + Glycerol  (cytosol)
   Genes: BC43_RS20575 or BC43_RS16915

29. isoheptadecanoyl-cardiolipin synthase (CLPNSI17), EC 2.7.8.-
   2 Phosphatidylglycerol (15-methyl-hexadecanoyl, iso-C17) <-> cardiolipin (15-methyl-hexadecanoyl, iso-C17) + Glycerol  (cytosol)
   Genes: BC43_RS20575 or BC43_RS16915

30. Glycerol dehydrogenase (GLYCDx), EC 1.1.1.6
   Glycerol + NAD+ -> glycerone + H+ + NADH  (cytosol)
   Genes: (WP_000374012.1 or BC43_RS21565 or BC43_RS02960) or (WP_000374012.1 or BC43_RS02960 or BC43_RS21565)

31. Glycerol Kinase (GLYK), EC 2.7.1.30
   ATP + Glycerol -> ADP + Glycerol 3-phosphate + H+  (cytosol)
   Genes: BC43_RS03080 or WP_029208390.1

32. glycerol-3-phosphate acyltransferase (C12:0) (G3PAT120), EC 2.3.1.15
   Dodecanoyl-ACP (n-C12:0ACP) + Glycerol 3-phosphate -> 1-acyl-sn-glycerol 3-phosphate(2-) + acyl carrier protein  (cytosol)
   Genes: (WP_001272796.1 or BC43_RS02630) or (BC43_RS07140 and BC43_RS18025)

33. 1-tetradecanoyl-sn-glycerol 3-phosphate O-acyltransferase (n-C12:0) (AGPAT120), EC 2.3.1.51
   1-acyl-sn-glycerol 3-phosphate(2-) + Dodecanoyl-ACP (n-C12:0ACP) -> acyl carrier protein + 1,2-didodecanoyl-sn-glycerol 3-phosphate  (cytosol)
   Genes: WP_000965712.1 or BC43_RS07330 or WP_001302735.1

34. CDP-diacylglycerol synthetase (n-C12:0) (DASYN120), EC 2.7.7.41
   CTP + H+ + 1,2-didodecanoyl-sn-glycerol 3-phosphate -> CDP-1,2-didodecanoylglycerol + Diphosphate  (cytosol)
   Genes: WP_000922446.1 or BC43_RS23600 or BC43_RS16035

35. CDP-Diacylglycerol pyrophostatase (n-C12:0) (CDAPPA120), EC 3.6.1.26
   CDP-1,2-didodecanoylglycerol + H2O -> CMP + 2 H+ + 1,2-didodecanoyl-sn-glycerol 3-phosphate  (cytosol)
   Genes: WP_000708998.1 or BC43_RS03120

36. Phosphatidylglycerol synthase (n-C12:0) (PGSA120), EC 2.7.8.5
   CDP-1,2-didodecanoylglycerol + Glycerol 3-phosphate -> CMP + H+ + Phosphatidylglycerophosphate (didodecanoyl, n-C12:0)  (cytosol)
   Genes: BC43_RS16030 or WP_001160187.1 or BC43_RS13340

37. phosphatidylglycerol phosphate phosphatase (n-C14:0) (PGPP120), EC 3.1.3.27
   H2O + Phosphatidylglycerophosphate (didodecanoyl, n-C12:0) -> Phosphatidylglycerol (didodecanoyl, n-C12:0) + phosphate  (cytosol)
   Genes: (BC43_RS22365 or WP_000154043.1) or (BC43_RS15355 or WP_001256538.1)

38. Phosphatidylserine syntase (n-C12:0) (PSSA120), EC 2.7.8.8
   CDP-1,2-didodecanoylglycerol + L-serine -> CMP + H+ + phosphatidylserine (didodecanoyl, n-C12:0)  (cytosol)
   Genes: BC43_RS09380

39. Phosphatidylserine decarboxylase (n-C12:0) (PSD120), EC 4.1.1.65
   H+ + phosphatidylserine (didodecanoyl, n-C12:0) -> CO2 + phosphatidylethanolamine (didodecanoyl, n-C12:0)  (cytosol)
   Genes: BC43_RS02040

40. Lysophospholipase L1 (2-acylglycerophosphotidate, n-C12:0) (LPLIPAL1A120), EC 3.1.1.5
   1-acyl-sn-glycerol 3-phosphate(2-) + H2O -> laurate + Glycerol 3-phosphate + H+  (cytosol)
   Genes: BC43_RS00575 or WP_000487652.1

41. glycerol-3-phosphate acyltransferase (C14:0) (G3PAT140), EC 2.3.1.15
   Glycerol 3-phosphate + Myristoyl-ACP (n-C14:0ACP) -> 1-tetradecanoyl-sn-glycerol 3-phosphate + acyl carrier protein  (cytosol)
   Genes: (WP_001272796.1 or BC43_RS02630) or (BC43_RS07140 and BC43_RS18025)

42. 1-tetradecanoyl-sn-glycerol 3-phosphate O-acyltransferase (n-C14:0) (AGPAT140), EC 2.3.1.51
   1-tetradecanoyl-sn-glycerol 3-phosphate + Myristoyl-ACP (n-C14:0ACP) -> acyl carrier protein + 1,2-ditetradecanoyl-sn-glycerol 3-phosphate  (cytosol)
   Genes: WP_001302735.1 or BC43_RS07330 or WP_000965712.1

43. Lysophospholipase L1 (2-acylglycerophosphotidate, n-C14:0) (LPLIPAL1A140), EC 3.1.1.5
   1-tetradecanoyl-sn-glycerol 3-phosphate + H2O -> Glycerol 3-phosphate + H+ + tetradecanoate (n-C14:0)  (cytosol)
   Genes: BC43_RS00575 or WP_000487652.1

44. glycerol-3-phosphate acyltransferase (C14:1) (G3PAT141), EC 2.3.1.15
   Glycerol 3-phosphate + cis-tetradec-7-enoyl-[acyl-carrier protein] (n-C14:1) -> 1-tetradec-7-enoyl-sn-glycerol 3-phosphate + acyl carrier protein  (cytosol)
   Genes: (BC43_RS02630 or WP_001272796.1) or (BC43_RS07140 and BC43_RS18025)

45. 1-tetradec-7-enoyl-sn-glycerol 3-phosphate O-acyltransferase (n-C14:1) (AGPAT141), EC 2.3.1.51
   1-tetradec-7-enoyl-sn-glycerol 3-phosphate + cis-tetradec-7-enoyl-[acyl-carrier protein] (n-C14:1) -> acyl carrier protein + 1,2-ditetradec-7-enoyl-sn-glycerol 3-phosphate  (cytosol)
   Genes: WP_000965712.1 or BC43_RS07330 or WP_001302735.1

46. CDP-diacylglycerol synthetase (n-C14:1) (DASYN141), EC 2.7.7.41
   CTP + H+ + 1,2-ditetradec-7-enoyl-sn-glycerol 3-phosphate -> CDP-1,2-ditetradec-7-enoylglycerol + Diphosphate  (cytosol)
   Genes: WP_000922446.1 or BC43_RS23600 or BC43_RS16035

47. CDP-Diacylglycerol pyrophostatase (n-C14:1) (CDAPPA141), EC 3.6.1.26
   CDP-1,2-ditetradec-7-enoylglycerol + H2O -> CMP + 2 H+ + 1,2-ditetradec-7-enoyl-sn-glycerol 3-phosphate  (cytosol)
   Genes: WP_000708998.1 or BC43_RS03120

48. Phosphatidylglycerol synthase (n-C14:1) (PGSA141), EC 2.7.8.5
   CDP-1,2-ditetradec-7-enoylglycerol + Glycerol 3-phosphate -> CMP + H+ + Phosphatidylglycerophosphate (ditetradec-7-enoyl, n-C14:1)  (cytosol)
   Genes: BC43_RS16030 or WP_001160187.1 or BC43_RS13340

49. phosphatidylglycerol phosphate phosphatase (n-C14:1) (PGPP141), EC 3.1.3.27
   H2O + Phosphatidylglycerophosphate (ditetradec-7-enoyl, n-C14:1) -> Phosphatidylglycerol (ditetradec-7-enoyl, n-C14:1) + phosphate  (cytosol)
   Genes: (WP_000154043.1 or BC43_RS22365) or (BC43_RS15355 or WP_001256538.1)

50. Phosphatidylserine syntase (n-C14:1) (PSSA141), EC 2.7.8.8
   CDP-1,2-ditetradec-7-enoylglycerol + L-serine -> CMP + H+ + phosphatidylserine (ditetradec-7-enoyl, n-C14:1)  (cytosol)
   Genes: BC43_RS09380

51. Phosphatidylserine decarboxylase (n-C14:1) (PSD141), EC 4.1.1.65
   H+ + phosphatidylserine (ditetradec-7-enoyl, n-C14:1) -> CO2 + phosphatidylethanolamine (ditetradec-7-enoyl, n-C14:1)  (cytosol)
   Genes: BC43_RS02040

52. Lysophospholipase L1 (2-acylglycerophosphotidate, n-C14:1) (LPLIPAL1A141), EC 3.1.1.5
   1-tetradec-7-enoyl-sn-glycerol 3-phosphate + H2O -> Glycerol 3-phosphate + H+ + tetradecenoate (n-C14:1)  (cytosol)
   Genes: WP_000487652.1 or BC43_RS00575

53. glycerol-3-phosphate acyltransferase (C16:0) (G3PAT160), EC 2.3.1.15
   Glycerol 3-phosphate + Palmitoyl-ACP (n-C16:0ACP) -> 1-hexadecanoyl-sn-glycerol 3-phosphate + acyl carrier protein  (cytosol)
   Genes: (WP_001272796.1 or BC43_RS02630) or (BC43_RS18025 and BC43_RS07140)

54. palmitoyl-1-acylglycerol-3-phosphate O-acyltransferase (ACOAAGPAT160), EC 2.3.1.51
   1-hexadecanoyl-sn-glycerol 3-phosphate + Palmitoyl-CoA (n-C16:0CoA) -> CoA + 1,2-dihexadecanoyl-sn-glycerol 3-phosphate  (cytosol)
   Genes: WP_000965712.1 or WP_001302735.1 or BC43_RS07330

55. CDP-diacylglycerol synthetase (n-C16:0) (DASYN160), EC 2.7.7.41
   CTP + H+ + 1,2-dihexadecanoyl-sn-glycerol 3-phosphate -> CDP-1,2-dihexadecanoylglycerol + Diphosphate  (cytosol)
   Genes: BC43_RS16035 or BC43_RS23600 or WP_000922446.1

56. CDP-Diacylglycerol pyrophostatase (n-C16:0) (CDAPPA160), EC 3.6.1.26
   CDP-1,2-dihexadecanoylglycerol + H2O -> CMP + 2 H+ + 1,2-dihexadecanoyl-sn-glycerol 3-phosphate  (cytosol)
   Genes: BC43_RS03120 or WP_000708998.1

57. Phosphatidylglycerol synthase (n-C16:0) (PGSA160), EC 2.7.8.5
   CDP-1,2-dihexadecanoylglycerol + Glycerol 3-phosphate -> CMP + H+ + Phosphatidylglycerophosphate (dihexadecanoyl, n-C16:0)  (cytosol)
   Genes: BC43_RS16030 or WP_001160187.1 or BC43_RS13340

58. phosphatidylglycerol phosphate phosphatase (n-C16:0) (PGPP160), EC 3.1.3.27
   H2O + Phosphatidylglycerophosphate (dihexadecanoyl, n-C16:0) -> Phosphatidylglycerol (dihexadecanoyl, n-C16:0) + phosphate  (cytosol)
   Genes: (BC43_RS22365 or WP_000154043.1) or (BC43_RS15355 or WP_001256538.1)

59. Phosphatidylserine syntase (n-C16:0) (PSSA160), EC 2.7.8.8
   CDP-1,2-dihexadecanoylglycerol + L-serine -> CMP + H+ + phosphatidylserine (dihexadecanoyl, n-C16:0)  (cytosol)
   Genes: BC43_RS09380

60. Phosphatidylserine decarboxylase (n-C16:0) (PSD160), EC 4.1.1.65
   H+ + phosphatidylserine (dihexadecanoyl, n-C16:0) -> CO2 + phosphatidylethanolamine (dihexadecanoyl, n-C16:0)  (cytosol)
   Genes: BC43_RS02040

61. 1-hexadecanoyl-sn-glycerol 3-phosphate O-acyltransferase (n-C16:0) (AGPAT160), EC 2.3.1.51
   1-hexadecanoyl-sn-glycerol 3-phosphate + Palmitoyl-ACP (n-C16:0ACP) -> acyl carrier protein + 1,2-dihexadecanoyl-sn-glycerol 3-phosphate  (cytosol)
   Genes: WP_000965712.1 or BC43_RS07330 or WP_001302735.1

62. Lysophospholipase L1 (2-acylglycerophosphotidate, n-C16:0) (LPLIPAL1A160), EC 3.1.1.5
   1-hexadecanoyl-sn-glycerol 3-phosphate + H2O -> Glycerol 3-phosphate + H+ + Hexadecanoate (n-C16:0)  (cytosol)
   Genes: BC43_RS00575 or WP_000487652.1

63. glycerol-3-phosphate acyltransferase (C16:1) (G3PAT161), EC 2.3.1.15
   Glycerol 3-phosphate + cis-hexadec-9-enoyl-[acyl-carrier protein] (n-C16:1) -> 1-hexadec-9-enoyl-sn-glycerol 3-phosphate + acyl carrier protein  (cytosol)
   Genes: (BC43_RS02630 or WP_001272796.1) or (BC43_RS18025 and BC43_RS07140)

64. 1-hexadec-7-enoyl-sn-glycerol 3-phosphate O-acyltransferase (n-C16:1) (AGPAT161), EC 2.3.1.51
   1-hexadec-9-enoyl-sn-glycerol 3-phosphate + cis-hexadec-9-enoyl-[acyl-carrier protein] (n-C16:1) -> acyl carrier protein + 1,2-dihexadec-9-enoyl-sn-glycerol 3-phosphate  (cytosol)
   Genes: BC43_RS07330 or WP_001302735.1 or WP_000965712.1

65. CDP-diacylglycerol synthetase (n-C16:1) (DASYN161), EC 2.7.7.41
   CTP + H+ + 1,2-dihexadec-9-enoyl-sn-glycerol 3-phosphate -> CDP-1,2-dihexadec-9-enoylglycerol + Diphosphate  (cytosol)
   Genes: BC43_RS16035 or BC43_RS23600 or WP_000922446.1

66. CDP-Diacylglycerol pyrophostatase (n-C16:1) (CDAPPA161), EC 3.6.1.26
   CDP-1,2-dihexadec-9-enoylglycerol + H2O -> CMP + 2 H+ + 1,2-dihexadec-9-enoyl-sn-glycerol 3-phosphate  (cytosol)
   Genes: WP_000708998.1 or BC43_RS03120

67. Phosphatidylglycerol synthase (n-C16:1) (PGSA161), EC 2.7.8.5
   CDP-1,2-dihexadec-9-enoylglycerol + Glycerol 3-phosphate -> CMP + H+ + Phosphatidylglycerophosphate (dihexadec-9-enoyl, n-C16:1)  (cytosol)
   Genes: BC43_RS16030 or BC43_RS13340 or WP_001160187.1

68. phosphatidylglycerol phosphate phosphatase (n-C16:1) (PGPP161), EC 3.1.3.27
   H2O + Phosphatidylglycerophosphate (dihexadec-9-enoyl, n-C16:1) -> Phosphatidylglycerol (dihexadec-9-enoyl, n-C16:1) + phosphate  (cytosol)
   Genes: (WP_000154043.1 or BC43_RS22365) or (BC43_RS15355 or WP_001256538.1)

69. Phosphatidylserine syntase (n-C16:1) (PSSA161), EC 2.7.8.8
   CDP-1,2-dihexadec-9-enoylglycerol + L-serine -> CMP + H+ + phosphatidylserine (dihexadec-9-enoyl, n-C16:1)  (cytosol)
   Genes: BC43_RS09380

70. Phosphatidylserine decarboxylase (n-C16:1) (PSD161), EC 4.1.1.65
   H+ + phosphatidylserine (dihexadec-9-enoyl, n-C16:1) -> CO2 + phosphatidylethanolamine (dihexadec-9enoyl, n-C16:1)  (cytosol)
   Genes: BC43_RS02040

71. Lysophospholipase L1 (2-acylglycerophosphotidate, n-C16:1) (LPLIPAL1A161), EC 3.1.1.5
   1-hexadec-9-enoyl-sn-glycerol 3-phosphate + H2O -> Glycerol 3-phosphate + H+ + Hexadecenoate (n-C16:1)  (cytosol)
   Genes: WP_000487652.1 or BC43_RS00575

72. glycerol-3-phosphate acyltransferase (C18:0) (G3PAT180), EC 2.3.1.15
   Glycerol 3-phosphate + Octadecanoyl-ACP (n-C18:0ACP) -> 1-octadecanoyl-sn-glycerol 3-phosphate + acyl carrier protein  (cytosol)
   Genes: (WP_001272796.1 or BC43_RS02630) or (BC43_RS18025 and BC43_RS07140)

73. stearoyl-1-acylglycerol-3-phosphate O-acyltransferase (ACOAAGPAT180), EC 2.3.1.51
   1-octadecanoyl-sn-glycerol 3-phosphate + Stearoyl-CoA (n-C18:0CoA) -> CoA + 1,2-dioctadecanoyl-sn-glycerol 3-phosphate  (cytosol)
   Genes: WP_000965712.1 or BC43_RS07330 or WP_001302735.1

74. CDP-diacylglycerol synthetase (n-C18:0) (DASYN180), EC 2.7.7.41
   CTP + H+ + 1,2-dioctadecanoyl-sn-glycerol 3-phosphate -> CDP-1,2-dioctadecanoylglycerol + Diphosphate  (cytosol)
   Genes: BC43_RS16035 or WP_000922446.1 or BC43_RS23600

75. CDP-Diacylglycerol pyrophostatase (n-C18:0) (CDAPPA180), EC 3.6.1.26
   CDP-1,2-dioctadecanoylglycerol + H2O -> CMP + 2 H+ + 1,2-dioctadecanoyl-sn-glycerol 3-phosphate  (cytosol)
   Genes: BC43_RS03120 or WP_000708998.1

76. Phosphatidylglycerol synthase (n-C18:0) (PGSA180), EC 2.7.8.5
   CDP-1,2-dioctadecanoylglycerol + Glycerol 3-phosphate -> CMP + H+ + Phosphatidylglycerophosphate (dioctadecanoyl, n-C18:0)  (cytosol)
   Genes: BC43_RS16030 or WP_001160187.1 or BC43_RS13340

77. phosphatidylglycerol phosphate phosphatase (n-C18:0) (PGPP180), EC 3.1.3.27
   H2O + Phosphatidylglycerophosphate (dioctadecanoyl, n-C18:0) -> Phosphatidylglycerol (dioctadecanoyl, n-C18:0) + phosphate  (cytosol)
   Genes: (WP_000154043.1 or BC43_RS22365) or (WP_001256538.1 or BC43_RS15355)

78. Phosphatidylserine syntase (n-C18:0) (PSSA180), EC 2.7.8.8
   CDP-1,2-dioctadecanoylglycerol + L-serine -> CMP + H+ + phosphatidylserine (dioctadecanoyl, n-C18:0)  (cytosol)
   Genes: BC43_RS09380

79. Phosphatidylserine decarboxylase (n-C18:0) (PSD180), EC 4.1.1.65
   H+ + phosphatidylserine (dioctadecanoyl, n-C18:0) -> CO2 + phosphatidylethanolamine (dioctadecanoyl, n-C18:0)  (cytosol)
   Genes: BC43_RS02040

80. 1-octadecanoyl-sn-glycerol 3-phosphate O-acyltransferase (n-C18:0) (AGPAT180), EC 2.3.1.51
   1-octadecanoyl-sn-glycerol 3-phosphate + Octadecanoyl-ACP (n-C18:0ACP) -> acyl carrier protein + 1,2-dioctadecanoyl-sn-glycerol 3-phosphate  (cytosol)
   Genes: BC43_RS07330 or WP_001302735.1 or WP_000965712.1

81. Lysophospholipase L1 (2-acylglycerophosphotidate, n-C18:0) (LPLIPAL1A180), EC 3.1.1.5
   1-octadecanoyl-sn-glycerol 3-phosphate + H2O -> Glycerol 3-phosphate + H+ + octadecanoate (n-C18:0)  (cytosol)
   Genes: BC43_RS00575 or WP_000487652.1

82. glycerol-3-phosphate acyltransferase (C18:1) (G3PAT181), EC 2.3.1.15
   Glycerol 3-phosphate + cis-octadec-11-enoyl-[acyl-carrier protein] (n-C18:1) -> 1-octadec-11-enoyl-sn-glycerol 3-phosphate + acyl carrier protein  (cytosol)
   Genes: (WP_001272796.1 or BC43_RS02630) or (BC43_RS18025 and BC43_RS07140)

83. 1-octadec-7-enoyl-sn-glycerol 3-phosphate O-acyltransferase (n-C18:1) (AGPAT181), EC 2.3.1.51
   1-octadec-11-enoyl-sn-glycerol 3-phosphate + cis-octadec-11-enoyl-[acyl-carrier protein] (n-C18:1) -> acyl carrier protein + 1,2-dioctadec-11-enoyl-sn-glycerol 3-phosphate  (cytosol)
   Genes: WP_000965712.1 or WP_001302735.1 or BC43_RS07330

84. CDP-diacylglycerol synthetase (n-C18:1) (DASYN181), EC 2.7.7.41
   CTP + H+ + 1,2-dioctadec-11-enoyl-sn-glycerol 3-phosphate -> CDP-1,2-dioctadec-11-enoylglycerol + Diphosphate  (cytosol)
   Genes: BC43_RS23600 or WP_000922446.1 or BC43_RS16035

85. CDP-Diacylglycerol pyrophostatase (n-C18:1) (CDAPPA181), EC 3.6.1.26
   CDP-1,2-dioctadec-11-enoylglycerol + H2O -> CMP + 2 H+ + 1,2-dioctadec-11-enoyl-sn-glycerol 3-phosphate  (cytosol)
   Genes: BC43_RS03120 or WP_000708998.1

86. Phosphatidylglycerol synthase (n-C18:1) (PGSA181), EC 2.7.8.5
   CDP-1,2-dioctadec-11-enoylglycerol + Glycerol 3-phosphate -> CMP + H+ + Phosphatidylglycerophosphate (dioctadec-11-enoyl, n-C18:1)  (cytosol)
   Genes: BC43_RS16030 or WP_001160187.1 or BC43_RS13340

87. phosphatidylglycerol phosphate phosphatase (n-C18:1) (PGPP181), EC 3.1.3.27
   H2O + Phosphatidylglycerophosphate (dioctadec-11-enoyl, n-C18:1) -> Phosphatidylglycerol (dioctadec-11-enoyl, n-C18:1) + phosphate  (cytosol)
   Genes: (BC43_RS22365 or WP_000154043.1) or (BC43_RS15355 or WP_001256538.1)

88. Phosphatidylserine syntase (n-C18:1) (PSSA181), EC 2.7.8.8
   CDP-1,2-dioctadec-11-enoylglycerol + L-serine -> CMP + H+ + phosphatidylserine (dioctadec-11-enoyl, n-C18:1)  (cytosol)
   Genes: BC43_RS09380

89. Phosphatidylserine decarboxylase (n-C18:1) (PSD181), EC 4.1.1.65
   H+ + phosphatidylserine (dioctadec-11-enoyl, n-C18:1) -> CO2 + phosphatidylethanolamine (dioctadec-11-enoyl, n-C18:1)  (cytosol)
   Genes: BC43_RS02040

90. Lysophospholipase L1 (2-acylglycerophosphotidate, n-C18:1) (LPLIPAL1A181), EC 3.1.1.5
   1-octadec-11-enoyl-sn-glycerol 3-phosphate + H2O -> Glycerol 3-phosphate + H+ + octadecenoate (n-C18:1)  (cytosol)
   Genes: WP_000487652.1 or BC43_RS00575

91. anteisopentadecanoyl-glycerol-3-phosphate O-acyltransferase (G3PATAI15), EC 2.3.1.15
   fa4coa,Anteiso-C15:0 CoA Anteisopentadecanoyl-CoA + Glycerol 3-phosphate + H+ -> 1-anteisopentadecanoyl-sn-glycerol 3-phosphate (12-methyl-tetradecanoyl, anteiso-C15) + CoA  (cytosol)
   Genes: (BC43_RS02630 or WP_001272796.1) or (BC43_RS18025 and BC43_RS07140)

92. anteisopentadecanoyl-1-acylglycerol-3-phosphate O-acyltransferase (ACOAAGPATAI15), EC 2.3.1.51
   1-anteisopentadecanoyl-sn-glycerol 3-phosphate (12-methyl-tetradecanoyl, anteiso-C15) + fa4coa,Anteiso-C15:0 CoA Anteisopentadecanoyl-CoA -> CoA + H+ + 1,2-dianteisopentadecanoyl-sn-glycerol 3-phosphate (12-methyl-tetradecanoyl, anteiso-C15)  (cytosol)
   Genes: WP_000965712.1 or BC43_RS07330 or WP_001302735.1

93. anteisopentadecanoyl-phosphatidate cytidylyltransferase (DASYNAI15), EC 2.7.7.41
   CTP + H+ + 1,2-dianteisopentadecanoyl-sn-glycerol 3-phosphate (12-methyl-tetradecanoyl, anteiso-C15) -> CDP-1,2-dianteisopentadecanoylglycerol (12-methyl-tetradecanoyl, anteiso-C15) + Diphosphate  (cytosol)
   Genes: WP_000922446.1 or BC43_RS23600 or BC43_RS16035

94. anteisopentadecanoyl-CDPdiacylglycerolsn-glycerol-3-phosphate 3-phosphatidyltransferase (PGSAAI15), EC 2.7.8.5
   CDP-1,2-dianteisopentadecanoylglycerol (12-methyl-tetradecanoyl, anteiso-C15) + Glycerol 3-phosphate -> CMP + H+ + Phosphatidylglycerophosphate (12-methyl-tetradecanoyl, anteiso-C15)  (cytosol)
   Genes: WP_001160187.1 or BC43_RS13340 or BC43_RS16030

95. anteisopentadecanoyl-Phosphatidylglycerophosphate phosphohydrolase (PGPPAI15), EC 3.1.3.27
   H2O + Phosphatidylglycerophosphate (12-methyl-tetradecanoyl, anteiso-C15) -> Phosphatidylglycerol (12-methyl-tetradecanoyl, anteiso-C15) + phosphate  (cytosol)
   Genes: (WP_000154043.1 or BC43_RS22365) or (WP_001256538.1 or BC43_RS15355)

96. anteisopentadecanoyl-CDPdiacylglycerol-serine O-phosphatidyltransferase (PSSAAI15), EC 2.7.8.8
   CDP-1,2-dianteisopentadecanoylglycerol (12-methyl-tetradecanoyl, anteiso-C15) + L-serine -> CMP + H+ + Phosphatidylserine (12-methyl-tetradecanoyl, anteiso-C15)  (cytosol)
   Genes: BC43_RS09380

97. anteisopentadecanoyl-phosphatidylserine decarboxylase (PSDAI15), EC 4.1.1.65
   H+ + Phosphatidylserine (12-methyl-tetradecanoyl, anteiso-C15) -> CO2 + Phosphatidylethanolamine (12-methyl-tetradecanoyl, anteiso-C15)  (cytosol)
   Genes: BC43_RS02040

98. anteisoheptadecanoyl-glycerol-3-phosphate O-acyltransferase (G3PATAI17), EC 2.3.1.15
   fa12coa,Anteiso-C17:0 CoA Anteisoheptadecanoyl-CoA + Glycerol 3-phosphate -> 1-anteisoheptadecanoyl-sn-glycerol 3-phosphate (14-methyl-hexadecanoyl, anteiso-C17) + CoA  (cytosol)
   Genes: (BC43_RS02630 or WP_001272796.1) or (BC43_RS18025 and BC43_RS07140)

99. anteisoheptadecanoyl-1-acylglycerol-3-phosphate O-acyltransferase (ACOAAGPATAI17), EC 2.3.1.51
   1-anteisoheptadecanoyl-sn-glycerol 3-phosphate (14-methyl-hexadecanoyl, anteiso-C17) + fa12coa,Anteiso-C17:0 CoA Anteisoheptadecanoyl-CoA -> CoA + 1,2-dianteisoheptadecanoyl-sn-glycerol 3-phosphate (14-methyl-hexadecanoyl, anteiso-C17)  (cytosol)
   Genes: WP_001302735.1 or BC43_RS07330 or WP_000965712.1

100. anteisoheptadecanoyl-phosphatidate cytidylyltransferase (DASYNAI17), EC 2.7.7.41
   CTP + H+ + 1,2-dianteisoheptadecanoyl-sn-glycerol 3-phosphate (14-methyl-hexadecanoyl, anteiso-C17) -> CDP-1,2-dianteisoheptadecanoylglycerol (14-methyl-hexadecanoyl, anteiso-C17) + Diphosphate  (cytosol)
   Genes: BC43_RS16035 or WP_000922446.1 or BC43_RS23600

101. anteisoheptadecanoyl-CDPdiacylglycerolsn-glycerol-3-phosphate 3-phosphatidyltransferase (PGSAAI17), EC 2.7.8.5
   CDP-1,2-dianteisoheptadecanoylglycerol (14-methyl-hexadecanoyl, anteiso-C17) + Glycerol 3-phosphate -> CMP + H+ + Phosphatidylglycerophosphate (14-methyl-hexadecanoyl, anteiso-C17)  (cytosol)
   Genes: BC43_RS16030 or BC43_RS13340 or WP_001160187.1

102. anteisoheptadecanoyl-Phosphatidylglycerophosphate phosphohydrolase (PGPPAI17), EC 3.1.3.27
   H2O + Phosphatidylglycerophosphate (14-methyl-hexadecanoyl, anteiso-C17) -> Phosphatidylglycerol (14-methyl-hexadecanoyl, anteiso-C17) + phosphate  (cytosol)
   Genes: (WP_000154043.1 or BC43_RS22365) or (BC43_RS15355 or WP_001256538.1)

103. anteisoheptadecanoyl-CDPdiacylglycerol-serine O-phosphatidyltransferase (PSSAAI17), EC 2.7.8.8
   CDP-1,2-dianteisoheptadecanoylglycerol (14-methyl-hexadecanoyl, anteiso-C17) + L-serine -> CMP + H+ + Phosphatidylserine (14-methyl-hexadecanoyl, anteiso-C17)  (cytosol)
   Genes: BC43_RS09380